Phospholipid Biosynthesis in an organism or community that the file does not name
Subsystem of EcuniculiEC2 (maureencarey/paradigm), a genome-scale metabolic model of an organism or community that the file does not name. It holds 12 reactions and 12 genes.
The model file names no subsystems; reactions are grouped by the subsystem or pathway that their identifiers have in BiGG, VMH, KEGG or MetaCyc, so a group may be only a fragment of its pathway.

reaction | equation | compartment | EC | gene rule | PMID
PI35BP5P_SC: 1 phosphatidylinositol 3 5 bisphosphate 5 phosphatase  yeast specific | H2O + 0.01 1 Phosphatidyl D myo inositol 3 5 bisphosphate yeast specific -> Phosphate + 0.01 Phosphatidyl 1D myo 3 inositol yeast specific | cytosol | - | AEWQ_031100-t26_1-p1 or AEWQ_081440-t26_1-p1 | -
ADHAPR_SC: Acyldihydroxyacetonephosphate reductase  yeast specific | 0.01 1 Acyl glycerone 3 phosphate yeast specific + H+ + NADPH -> 0.01 1 Acyl sn glycerol 3 phosphate + NADP+ | cytosol | - | AEWQ_100470-t26_1-p1 | -
LPP_SC: Lipid phosphate phosphatase  yeast specific | 0.01 Diacylglycerol pyrophosphate yeast specific + H2O -> H+ + 0.01 Phosphatidate yeast specific + Phosphate | cytosol | - | AEWQ_101370-t26_1-p1 | -
DAGPYP_SC: Diacylglycerol pyrophosphate phosphatase  yeast specific | H2O + 0.01 Phosphatidate yeast specific -> 0.01 1 2 Diacylglycerol yeast specific + Phosphate | cytosol | - | AEWQ_101370-t26_1-p1 | -
DAGCPT_SC: Diacylglycerol cholinephosphotransferase  yeast specific | 0.01 1 2 Diacylglycerol yeast specific + CDPcholine -> CMP + H+ + 0.01 Phosphatidylcholine yeast specific | cytosol | - | AEWQ_110600-t26_1-p1 | -
ETHAPT_SC: Ethanolaminephosphotransferase  yeast specific | 0.01 1 2 Diacylglycerol yeast specific + CDPethanolamine -> CMP + H+ + 0.01 Phosphatidylethanolamine yeast specific | cytosol | - | AEWQ_110600-t26_1-p1 | -
DASYN_SC: CDP Diacylglycerol synthetase  yeast specific | CTP + H+ + 0.01 Phosphatidate yeast specific -> 0.01 CDPdiacylglycerol yeast specific + Diphosphate | cytosol | - | AEWQ_051250-t26_1-p1 | -
PINOS_SC: Phosphatidylinositol synthase  yeast specific | 0.01 CDPdiacylglycerol yeast specific + Myo-Inositol -> CMP + H+ + 0.01 Phosphatidyl 1D myo inositol yeast specific | cytosol | - | AEWQ_010810-t26_1-p1 | -
PIN3K_SC: 1 phosphatidylinositol 3 kinase  yeast specific | ATP + 0.01 Phosphatidyl 1D myo inositol yeast specific -> ADP + H+ + 0.01 Phosphatidyl 1D myo 3 inositol yeast specific | cytosol | - | AEWQ_021080-t26_1-p1 or AEWQ_110420-t26_1-p1 | -
PIN4K_SC: Phosphatidylinositol 4 kinase  yeast specific | ATP + 0.01 Phosphatidyl 1D myo inositol yeast specific -> ADP + H+ + 0.01 Phosphatidyl 1D myo 4 inositol yeast specific | cytosol | - | AEWQ_031030-t26_1-p1 or AEWQ_110420-t26_1-p1 | -
PI4P5K_SC: Phosphatidylinositol 4 phosphate 5 kinase  yeast specfic | ATP + 0.01 Phosphatidyl 1D myo 4 inositol yeast specific -> ADP + H+ + 0.01 1 Phosphatidyl D myo inositol 4 5 bisphosphate yeast specific | cytosol | - | AEWQ_030260-t26_1-p1 | -
PI45BP5P_SC: 1 phosphatidylinositol 4 5 bisphosphate 5 phosphatase  yeast specific | H2O + 0.01 1 Phosphatidyl D myo inositol 4 5 bisphosphate yeast specific -> Phosphate + 0.01 Phosphatidyl 1D myo 4 inositol yeast specific | cytosol | - | AEWQ_081440-t26_1-p1 or AEWQ_101300-t26_1-p1 | -